AGORA2 Actinomyces urogenitalis S6 C4: Glycerophospholipid metabolism
Organism: Actinomyces urogenitalis S6 C4
129 reactions and 17 genes.

reaction | equation | compartment | EC | gene rule | PMID
AGPAT120: 1-tetradecanoyl-sn-glycerol 3-phosphate O-acyltransferase (n-C12:0) | 1-acyl-sn-glycerol 3-phosphate(2-) + Dodecanoyl-ACP (n-C12:0ACP) -> acyl carrier protein + 1,2-didodecanoyl-sn-glycerol 3-phosphate | cytosol | 2.3.1.51 | HMPREF1626_RS08935 | -
2MBCOATA: 2-methylbutanoyl-CoA[acyl-carrier-protein] transferase | 2-methylbutanoyl-CoA(4-) + acyl carrier protein <-> 2-methylbutanoyl-ACP,2-methylbutyryl-ACP + Coenzyme A | cytosol | 2.3.1.180 | HMPREF1626_RS05900 | -
AIHPDCOATA: 14-methyl-hexa-decanoyl-ACP[acyl-carrier-protein] transferase | 14-methyl-hexa-decanoyl-ACP + Coenzyme A <-> acyl carrier protein + fa12coa,Anteiso-C17:0 CoA Anteisoheptadecanoyl-CoA | cytosol | 2.3.1.180 | HMPREF1626_RS05900 | -
AIPDCOATA: 12-methyl-tetra-decanoyl-ACP[acyl-carrier-protein] transferase | 12-methyl-tetra-decanoyl-ACP + Coenzyme A <-> acyl carrier protein + fa4coa,Anteiso-C15:0 CoA Anteisopentadecanoyl-CoA | cytosol | 2.3.1.180 | HMPREF1626_RS05900 | -
IBCOATA: 2-methylpropionyl-CoA[acyl-carrier-protein] transferase | acyl carrier protein + isobutyryl-CoA(4-) <-> 2-methylpropionyl-ACP,isobutyryl-ACP + Coenzyme A | cytosol | 2.3.1.180 | HMPREF1626_RS05900 | -
IHDCOATA: 14-methyl-pentadecanoyl-ACP[acyl-carrier-protein] transferase | 14-methyl-pentadecanoyl-ACP + Coenzyme A <-> acyl carrier protein + fa6coa,Iso-C16:0 CoA Isohexadecanoyl-CoA | cytosol | 2.3.1.180 | HMPREF1626_RS05900 | -
IHPDCOATA: 15-methyl-hexa-decanoyl-ACP[acyl-carrier-protein] transferase | 15-methyl-hexa-decanoyl-ACP + Coenzyme A <-> acyl carrier protein + fa11coa, Iso-C17:0 CoA Isoheptadecanoyl-CoA | cytosol | 2.3.1.180 | HMPREF1626_RS05900 | -
IPDCOATA: 13-methyl-tetra-decanoyl-ACP[acyl-carrier-protein] transferase | 13-methyl-tetra-decanoyl-ACP + Coenzyme A <-> acyl carrier protein + fa3coa,Iso-C15:0 CoA Isopentadecanoyl-CoA | cytosol | 2.3.1.180 | HMPREF1626_RS05900 | -
ITDCOATA: 12-methyl-tridecanoyl-ACP[acyl-carrier-protein] transferase | 12-methyl-tridecanoyl-ACP + Coenzyme A <-> acyl carrier protein + fa1coa,Iso-C14:0 CoA Isotetradecanoyl-CoA | cytosol | 2.3.1.180 | HMPREF1626_RS05900 | -
IVCOATA: 3-methylbutanoyl-CoA[acyl-carrier-protein] transferase | acyl carrier protein + Isovaleryl-CoA <-> 3-methylbutanoyl-ACP,isovaleryl-ACP + Coenzyme A | cytosol | 2.3.1.180 | HMPREF1626_RS05900 | -
PMTCOATA: hexadecanoyl-ACP[acyl-carrier-protein] transferase | Coenzyme A + Palmitoyl-ACP (n-C16:0ACP) <-> acyl carrier protein + Palmitoyl-CoA (n-C16:0CoA) | cytosol | 2.3.1.180 | HMPREF1626_RS05900 | -
STCOATA: stearyl-ACP[acyl-carrier-protein] transferase | Coenzyme A + Octadecanoyl-ACP (n-C18:0ACP) <-> acyl carrier protein + Stearoyl-CoA (n-C18:0CoA) | cytosol | 2.3.1.180 | HMPREF1626_RS05900 | -
TDCOATA: tetradecanoyl-ACP[acyl-carrier-protein] transferase | Coenzyme A + Myristoyl-ACP (n-C14:0ACP) <-> acyl carrier protein + Tetradecanoyl-CoA (n-C14:0CoA) | cytosol | 2.3.1.180 | HMPREF1626_RS05900 | -
ACOAAGPAT140: myristoyl-1-acylglycerol-3-phosphate O-acyltransferase | 1-tetradecanoyl-sn-glycerol 3-phosphate + Tetradecanoyl-CoA (n-C14:0CoA) -> Coenzyme A + 1,2-ditetradecanoyl-sn-glycerol 3-phosphate | cytosol | 2.3.1.51 | HMPREF1626_RS08935 | -
DASYN140: CDP-diacylglycerol synthetase (n-C14:0) | CTP + proton + 1,2-ditetradecanoyl-sn-glycerol 3-phosphate -> CDP-1,2-ditetradecanoylglycerol + Diphosphate | cytosol | 2.7.7.41 | HMPREF1626_RS10620 | -
PGSA140: Phosphatidylglycerol synthase (n-C14:0) | CDP-1,2-ditetradecanoylglycerol + Glycerol 3-phosphate -> CMP + proton + Phosphatidylglycerophosphate (ditetradecanoyl, n-C14:0) | cytosol | 2.7.8.5 | HMPREF1626_RS03165 or HMPREF1626_RS08720 | -
ACOAAGPAT180: stearoyl-1-acylglycerol-3-phosphate O-acyltransferase | 1-octadecanoyl-sn-glycerol 3-phosphate + Stearoyl-CoA (n-C18:0CoA) -> Coenzyme A + 1,2-dioctadecanoyl-sn-glycerol 3-phosphate | cytosol | 2.3.1.51 | HMPREF1626_RS08935 | -
DASYN180: CDP-diacylglycerol synthetase (n-C18:0) | CTP + proton + 1,2-dioctadecanoyl-sn-glycerol 3-phosphate -> CDP-1,2-dioctadecanoylglycerol + Diphosphate | cytosol | 2.7.7.41 | HMPREF1626_RS10620 | -
PGSA180: Phosphatidylglycerol synthase (n-C18:0) | CDP-1,2-dioctadecanoylglycerol + Glycerol 3-phosphate -> CMP + proton + Phosphatidylglycerophosphate (dioctadecanoyl, n-C18:0) | cytosol | 2.7.8.5 | HMPREF1626_RS03165 or HMPREF1626_RS08720 | -
PGPP180: phosphatidylglycerol phosphate phosphatase (n-C18:0) | Water + Phosphatidylglycerophosphate (dioctadecanoyl, n-C18:0) -> Phosphatidylglycerol (dioctadecanoyl, n-C18:0) + hydrogenphosphate | cytosol | 3.1.3.27 | - | -
CLPNS180: stearoyl-cardiolipin synthase | 2 Phosphatidylglycerol (dioctadecanoyl, n-C18:0) <-> cardiolipin (tetraoctadecanoyl, n-C18:0) + Glycerol | cytosol | 2.7.8.- | HMPREF1626_RS04065 | -
CLPNS140: myristoyl-cardiolipin synthase | 2 Phosphatidylglycerol (ditetradecanoyl, n-C14:0) <-> cardiolipin (tetratetradecanoyl, n-C14:0) + Glycerol | cytosol | 2.7.8.- | HMPREF1626_RS04065 | -
CLPNS160: palmitoyl-cardiolipin synthase | 2 Phosphatidylglycerol (dihexadecanoyl, n-C16:0) <-> cardiolipin (tetrahexadecanoyl, n-C16:0) + Glycerol | cytosol | 2.7.8.- | HMPREF1626_RS04065 | -
CLPNSAI15: anteisopentadecanoyl-cardiolipin synthase | 2 Phosphatidylglycerol (12-methyl-tetradecanoyl, anteiso-C15) <-> cardiolipin (12-methyl-tetradecanoyl, anteiso-C15) + Glycerol | cytosol | 2.7.8.- | HMPREF1626_RS04065 | -
CLPNSAI17: anteisoheptadecanoyl-cardiolipin synthase | 2 Phosphatidylglycerol (14-methyl-hexadecanoyl, anteiso-C17) <-> cardiolipin (14-methyl-hexadecanoyl, anteiso-C17) + Glycerol | cytosol | 2.7.8.- | HMPREF1626_RS04065 | -
CLPNSI14: isotetradecanoyl-cardiolipin synthase | 2 Phosphatidylglycerol (12-methyltridecanoyl, iso-C14) <-> cardiolipin (12-methyl-tridecanoyl, iso-C14) + Glycerol | cytosol | 2.7.8.- | HMPREF1626_RS04065 | -
CLPNSI15: isopentadecanoyl-cardiolipin synthase | 2 Phosphatidylglycerol (13-methyltetradecanoyl, iso-C15) <-> cardiolipin (13-methyl-tetradecanoyl, iso-C15) + Glycerol | cytosol | 2.7.8.- | HMPREF1626_RS04065 | -
CLPNSI16: isohexadecanoyl-cardiolipin synthase | 2 Phosphatidylglycerol (14-methylpentadecanoyl, iso-C16) <-> cardiolipin (14-methyl-pentadecanoyl, iso-C16) + Glycerol | cytosol | 2.7.8.- | HMPREF1626_RS04065 | -
CLPNSI17: isoheptadecanoyl-cardiolipin synthase | 2 Phosphatidylglycerol (15-methyl-hexadecanoyl, iso-C17) <-> cardiolipin (15-methyl-hexadecanoyl, iso-C17) + Glycerol | cytosol | 2.7.8.- | HMPREF1626_RS04065 | -
GLYK: Glycerol Kinase | ATP + Glycerol -> ADP + Glycerol 3-phosphate + proton | cytosol | 2.7.1.30 | HMPREF1626_RS11605 or HMPREF1626_RS01900 | -
G3PATAI17: anteisoheptadecanoyl-glycerol-3-phosphate O-acyltransferase | fa12coa,Anteiso-C17:0 CoA Anteisoheptadecanoyl-CoA + Glycerol 3-phosphate -> 1-anteisoheptadecanoyl-sn-glycerol 3-phosphate (14-methyl-hexadecanoyl, anteiso-C17) + Coenzyme A | cytosol | 2.3.1.15 | - | -
ACOAAGPATAI17: anteisoheptadecanoyl-1-acylglycerol-3-phosphate O-acyltransferase | 1-anteisoheptadecanoyl-sn-glycerol 3-phosphate (14-methyl-hexadecanoyl, anteiso-C17) + fa12coa,Anteiso-C17:0 CoA Anteisoheptadecanoyl-CoA -> Coenzyme A + 1,2-dianteisoheptadecanoyl-sn-glycerol 3-phosphate (14-methyl-hexadecanoyl, anteiso-C17) | cytosol | 2.3.1.51 | HMPREF1626_RS08935 | -
DASYNAI17: anteisoheptadecanoyl-phosphatidate cytidylyltransferase | CTP + proton + 1,2-dianteisoheptadecanoyl-sn-glycerol 3-phosphate (14-methyl-hexadecanoyl, anteiso-C17) -> CDP-1,2-dianteisoheptadecanoylglycerol (14-methyl-hexadecanoyl, anteiso-C17) + Diphosphate | cytosol | 2.7.7.41 | HMPREF1626_RS10620 | -
PGSAAI17: anteisoheptadecanoyl-CDPdiacylglycerolsn-glycerol-3-phosphate 3-phosphatidyltransferase | CDP-1,2-dianteisoheptadecanoylglycerol (14-methyl-hexadecanoyl, anteiso-C17) + Glycerol 3-phosphate -> CMP + proton + Phosphatidylglycerophosphate (14-methyl-hexadecanoyl, anteiso-C17) | cytosol | 2.7.8.5 | HMPREF1626_RS03165 or HMPREF1626_RS08720 | -
PGPPAI17: anteisoheptadecanoyl-Phosphatidylglycerophosphate phosphohydrolase | Water + Phosphatidylglycerophosphate (14-methyl-hexadecanoyl, anteiso-C17) -> Phosphatidylglycerol (14-methyl-hexadecanoyl, anteiso-C17) + hydrogenphosphate | cytosol | 3.1.3.27 | - | -
PSSAAI17: anteisoheptadecanoyl-CDPdiacylglycerol-serine O-phosphatidyltransferase | CDP-1,2-dianteisoheptadecanoylglycerol (14-methyl-hexadecanoyl, anteiso-C17) + L-serine -> CMP + proton + Phosphatidylserine (14-methyl-hexadecanoyl, anteiso-C17) | cytosol | 2.7.8.8 | - | -
PSDAI17: anteisoheptadecanoyl-phosphatidylserine decarboxylase | proton + Phosphatidylserine (14-methyl-hexadecanoyl, anteiso-C17) -> Carbon dioxide + Phosphatidylethanolamine (14-methyl-hexadecanoyl, anteiso-C17) | cytosol | 4.1.1.65 | - | -
PAAI17P: anteisoheptadecanoyl-phosphatidic acid phosphatase | Water + 1,2-dianteisoheptadecanoyl-sn-glycerol 3-phosphate (14-methyl-hexadecanoyl, anteiso-C17) -> 1,2-Dianteisoheptadecanoyl-sn-glycerol + hydrogenphosphate | cytosol | 3.1.3.4 | - | -
AIHDUDPMG: anteisoheptadecanoyl-UDP-glucosyltransferase (monoglucosyl) | 1,2-Dianteisoheptadecanoyl-sn-glycerol + UDPglucose <-> proton + Monoglucosyl-1,2 dianteisoheptadecanoylglycerol + UDP | cytosol | - | - | -
AIHDUPDG: anteisoheptadecanoyl-UDP-glucosyltransferase (diglucosyl) | Monoglucosyl-1,2 dianteisoheptadecanoylglycerol + UDPglucose <-> Diglucosyl-1,2 dianteisoheptadecanoylglycerol + proton + UDP | cytosol | - | - | -
G3PATI17: isoheptadecanoyl-glycerol-3-phosphate O-acyltransferase | Glycerol 3-phosphate + fa11coa, Iso-C17:0 CoA Isoheptadecanoyl-CoA -> 1-isoheptadecanoyl-sn-glycerol 3-phosphate (15-methyl-hexadecanoyl, iso-C17) + Coenzyme A | cytosol | 2.3.1.15 | - | -
ACOAAGPATI17: isoheptadecanoyl-1-acylglycerol-3-phosphate O-acyltransferase | 1-isoheptadecanoyl-sn-glycerol 3-phosphate (15-methyl-hexadecanoyl, iso-C17) + fa11coa, Iso-C17:0 CoA Isoheptadecanoyl-CoA -> Coenzyme A + 1,2-diisoheptadecanoyl-sn-glycerol 3-phosphate (15-methyl-hexadecanoyl, iso-C17) | cytosol | 2.3.1.51 | HMPREF1626_RS08935 | -
DASYNI17: isoheptadecanoyl-phosphatidate cytidylyltransferase | CTP + proton + 1,2-diisoheptadecanoyl-sn-glycerol 3-phosphate (15-methyl-hexadecanoyl, iso-C17) -> CDP-1,2-diisoheptadecanoylglycerol (15-methyl-hexadecanoyl, iso-C17) + Diphosphate | cytosol | 2.7.7.41 | HMPREF1626_RS10620 | -
PGSAI17: isoheptadecanoyl-CDPdiacylglycerolsn-glycerol-3-phosphate 3-phosphatidyltransferase | CDP-1,2-diisoheptadecanoylglycerol (15-methyl-hexadecanoyl, iso-C17) + Glycerol 3-phosphate -> CMP + proton + Phosphatidylglycerophosphate (15-methyl-hexadecanoyl, iso-C17) | cytosol | 2.7.8.5 | HMPREF1626_RS08720 or HMPREF1626_RS03165 | -
PGPPI17: isoheptadecanoyl-Phosphatidylglycerophosphate phosphohydrolase | Water + Phosphatidylglycerophosphate (15-methyl-hexadecanoyl, iso-C17) -> Phosphatidylglycerol (15-methyl-hexadecanoyl, iso-C17) + hydrogenphosphate | cytosol | 3.1.3.27 | - | -
PSSAI17: isoheptadecanoyl-CDPdiacylglycerol-serine O-phosphatidyltransferase | CDP-1,2-diisoheptadecanoylglycerol (15-methyl-hexadecanoyl, iso-C17) + L-serine -> CMP + proton + Phosphatidylserine (15-methyl-hexadecanoyl, iso-C17) | cytosol | 2.7.8.8 | - | -
PSDI17: isoheptadecanoyl-phosphatidylserine decarboxylase | proton + Phosphatidylserine (15-methyl-hexadecanoyl, iso-C17) -> Carbon dioxide + Phosphatidylethanolamine (15-methyl-hexadecanoyl, iso-C17) | cytosol | 4.1.1.65 | - | -
PAI17P: isoheptadecanoyl-phosphatidic acid phosphatase | Water + 1,2-diisoheptadecanoyl-sn-glycerol 3-phosphate (15-methyl-hexadecanoyl, iso-C17) -> 1,2-Diisoheptadecanoyl-sn-glycerol + hydrogenphosphate | cytosol | 3.1.3.4 | - | -
G3PCT: glycerol-3-phosphate cytidylyltransferase | CTP + Glycerol 3-phosphate + proton -> CDPglycerol + Diphosphate | cytosol | 2.7.7.39 | - | -
G3PD1: Glycerol-3-Phosphate Dehydrogenase (NAD) | Glycerol 3-phosphate + Nicotinamide adenine dinucleotide <-> Dihydroxyacetone phosphate + proton + Nicotinamide adenine dinucleotide - reduced | cytosol | 1.1.1.94 | HMPREF1626_RS08940 | -
G3PD2: glycerol-3-phosphate dehydrogenase (NADP) | Glycerol 3-phosphate + Nicotinamide adenine dinucleotide phosphate -> Dihydroxyacetone phosphate + proton + Nicotinamide adenine dinucleotide phosphate - reduced | cytosol | 1.1.1.94 | HMPREF1626_RS08940 | -
PGSA120: Phosphatidylglycerol synthase (n-C12:0) | CDP-1,2-didodecanoylglycerol + Glycerol 3-phosphate -> CMP + proton + Phosphatidylglycerophosphate (didodecanoyl, n-C12:0) | cytosol | 2.7.8.5 | HMPREF1626_RS03165 or HMPREF1626_RS08720 | -
PGSA141: Phosphatidylglycerol synthase (n-C14:1) | CDP-1,2-ditetradec-7-enoylglycerol + Glycerol 3-phosphate -> CMP + proton + Phosphatidylglycerophosphate (ditetradec-7-enoyl, n-C14:1) | cytosol | 2.7.8.5 | HMPREF1626_RS03165 or HMPREF1626_RS08720 | -
PGSA160: Phosphatidylglycerol synthase (n-C16:0) | CDP-1,2-dihexadecanoylglycerol + Glycerol 3-phosphate -> CMP + proton + Phosphatidylglycerophosphate (dihexadecanoyl, n-C16:0) | cytosol | 2.7.8.5 | HMPREF1626_RS03165 or HMPREF1626_RS08720 | -
PGSA161: Phosphatidylglycerol synthase (n-C16:1) | CDP-1,2-dihexadec-9-enoylglycerol + Glycerol 3-phosphate -> CMP + proton + Phosphatidylglycerophosphate (dihexadec-9-enoyl, n-C16:1) | cytosol | 2.7.8.5 | HMPREF1626_RS03165 or HMPREF1626_RS08720 | -
PGSA181: Phosphatidylglycerol synthase (n-C18:1) | CDP-1,2-dioctadec-11-enoylglycerol + Glycerol 3-phosphate -> CMP + proton + Phosphatidylglycerophosphate (dioctadec-11-enoyl, n-C18:1) | cytosol | 2.7.8.5 | HMPREF1626_RS08720 or HMPREF1626_RS03165 | -
PGSAAI15: anteisopentadecanoyl-CDPdiacylglycerolsn-glycerol-3-phosphate 3-phosphatidyltransferase | CDP-1,2-dianteisopentadecanoylglycerol (12-methyl-tetradecanoyl, anteiso-C15) + Glycerol 3-phosphate -> CMP + proton + Phosphatidylglycerophosphate (12-methyl-tetradecanoyl, anteiso-C15) | cytosol | 2.7.8.5 | HMPREF1626_RS03165 or HMPREF1626_RS08720 | -
PGSAI14: isotetradecanoyl-CDPdiacylglycerolsn-glycerol-3-phosphate 3-phosphatidyltransferase | CDP-1,2-diisotetradecanoylglycerol (12-methyl-tridecanoyl, iso-C14) + Glycerol 3-phosphate -> CMP + proton + Phosphatidylglycerophosphate (12-methyltridecanoyl, iso-C14) | cytosol | 2.7.8.5 | HMPREF1626_RS08720 or HMPREF1626_RS03165 | -
PGSAI15: isopentadecanoyl-CDPdiacylglycerolsn-glycerol-3-phosphate 3-phosphatidyltransferase | CDP-1,2-diisopentadecanoylglycerol (13-methyl-tetradecanoyl, iso-C15) + Glycerol 3-phosphate -> CMP + proton + Phosphatidylglycerophosphate (13-methyltetradecanoyl, iso-C15) | cytosol | 2.7.8.5 | HMPREF1626_RS03165 or HMPREF1626_RS08720 | -
PGSAI16: isohexadecanoyl-CDPdiacylglycerolsn-glycerol-3-phosphate 3-phosphatidyltransferase | CDP-1,2-diisohexadecanoylglycerol (14-methyl-pentadecanoyl, iso-C16) + Glycerol 3-phosphate -> CMP + proton + Phosphatidylglycerophosphate (14-methylpentadecanoyl, iso-C16) | cytosol | 2.7.8.5 | HMPREF1626_RS08720 or HMPREF1626_RS03165 | -
PSSA180: Phosphatidylserine syntase (n-C18:0) | CDP-1,2-dioctadecanoylglycerol + L-serine -> CMP + proton + phosphatidylserine (dioctadecanoyl, n-C18:0) | cytosol | 2.7.8.8 | - | -
PSD180: Phosphatidylserine decarboxylase (n-C18:0) | proton + phosphatidylserine (dioctadecanoyl, n-C18:0) -> Carbon dioxide + phosphatidylethanolamine (dioctadecanoyl, n-C18:0) | cytosol | 4.1.1.65 | - | -
ACOAAGPAT160: palmitoyl-1-acylglycerol-3-phosphate O-acyltransferase | 1-hexadecanoyl-sn-glycerol 3-phosphate + Palmitoyl-CoA (n-C16:0CoA) -> Coenzyme A + 1,2-dihexadecanoyl-sn-glycerol 3-phosphate | cytosol | 2.3.1.51 | HMPREF1626_RS08935 | -
DASYN160: CDP-diacylglycerol synthetase (n-C16:0) | CTP + proton + 1,2-dihexadecanoyl-sn-glycerol 3-phosphate -> CDP-1,2-dihexadecanoylglycerol + Diphosphate | cytosol | 2.7.7.41 | HMPREF1626_RS10620 | -
ACOAAGPATI14: isotetradecanoyl-1-acylglycerol-3-phosphate O-acyltransferase | 1-isotetradecanoyl-sn-glycerol 3-phosphate (12-methyl-tridecanoyl, iso-C14) + fa1coa,Iso-C14:0 CoA Isotetradecanoyl-CoA -> Coenzyme A + proton + 1,2-diisotetradecanoyl-sn-glycerol 3-phosphate (12-methyl-tridecanoyl, iso-C14) | cytosol | 2.3.1.51 | HMPREF1626_RS08935 | -
DASYNI14: isotetradecanoyl-phosphatidate cytidylyltransferase | CTP + proton + 1,2-diisotetradecanoyl-sn-glycerol 3-phosphate (12-methyl-tridecanoyl, iso-C14) -> CDP-1,2-diisotetradecanoylglycerol (12-methyl-tridecanoyl, iso-C14) + Diphosphate | cytosol | 2.7.7.41 | HMPREF1626_RS10620 | -
ACOAAGPATI15: isopentadecanoyl-1-acylglycerol-3-phosphate O-acyltransferase | 1-isopentadecanoyl-sn-glycerol 3-phosphate (13-methyl-tetradecanoyl, iso-C15) + fa3coa,Iso-C15:0 CoA Isopentadecanoyl-CoA -> Coenzyme A + proton + 1,2-diisopentadecanoyl-sn-glycerol 3-phosphate (13-methyl-tetradecanoyl, iso-C15) | cytosol | 2.3.1.51 | HMPREF1626_RS08935 | -
DASYNI15: isopentadecanoyl-phosphatidate cytidylyltransferase | CTP + proton + 1,2-diisopentadecanoyl-sn-glycerol 3-phosphate (13-methyl-tetradecanoyl, iso-C15) -> CDP-1,2-diisopentadecanoylglycerol (13-methyl-tetradecanoyl, iso-C15) + Diphosphate | cytosol | 2.7.7.41 | HMPREF1626_RS10620 | -
ACOAAGPATI16: isohexadecanoyl-1-acylglycerol-3-phosphate O-acyltransferase | 1-isohexadecanoyl-sn-glycerol 3-phosphate (14-methyl-pentadecanoyl, iso-C16) + fa6coa,Iso-C16:0 CoA Isohexadecanoyl-CoA -> Coenzyme A + proton + 1,2-diisohexadecanoyl-sn-glycerol 3-phosphate (14-methyl-pentadecanoyl, iso-C16) | cytosol | 2.3.1.51 | HMPREF1626_RS08935 | -
DASYNI16: isohexadecanoyl-phosphatidate cytidylyltransferase | CTP + proton + 1,2-diisohexadecanoyl-sn-glycerol 3-phosphate (14-methyl-pentadecanoyl, iso-C16) -> CDP-1,2-diisohexadecanoylglycerol (14-methyl-pentadecanoyl, iso-C16) + Diphosphate | cytosol | 2.7.7.41 | HMPREF1626_RS10620 | -
ACOAAGPATAI15: anteisopentadecanoyl-1-acylglycerol-3-phosphate O-acyltransferase | 1-anteisopentadecanoyl-sn-glycerol 3-phosphate (12-methyl-tetradecanoyl, anteiso-C15) + fa4coa,Anteiso-C15:0 CoA Anteisopentadecanoyl-CoA -> Coenzyme A + proton + 1,2-dianteisopentadecanoyl-sn-glycerol 3-phosphate (12-methyl-tetradecanoyl, anteiso-C15) | cytosol | 2.3.1.51 | HMPREF1626_RS08935 | -
DASYNAI15: anteisopentadecanoyl-phosphatidate cytidylyltransferase | CTP + proton + 1,2-dianteisopentadecanoyl-sn-glycerol 3-phosphate (12-methyl-tetradecanoyl, anteiso-C15) -> CDP-1,2-dianteisopentadecanoylglycerol (12-methyl-tetradecanoyl, anteiso-C15) + Diphosphate | cytosol | 2.7.7.41 | HMPREF1626_RS10620 | -
DASYN120: CDP-diacylglycerol synthetase (n-C12:0) | CTP + proton + 1,2-didodecanoyl-sn-glycerol 3-phosphate -> CDP-1,2-didodecanoylglycerol + Diphosphate | cytosol | 2.7.7.41 | HMPREF1626_RS10620 | -
AGPAT140: 1-tetradecanoyl-sn-glycerol 3-phosphate O-acyltransferase (n-C14:0) | 1-tetradecanoyl-sn-glycerol 3-phosphate + Myristoyl-ACP (n-C14:0ACP) -> acyl carrier protein + 1,2-ditetradecanoyl-sn-glycerol 3-phosphate | cytosol | 2.3.1.51 | HMPREF1626_RS08935 | -
AGPAT141: 1-tetradec-7-enoyl-sn-glycerol 3-phosphate O-acyltransferase (n-C14:1) | 1-tetradec-7-enoyl-sn-glycerol 3-phosphate + cis-tetradec-7-enoyl-[acyl-carrier protein] (n-C14:1) -> acyl carrier protein + 1,2-ditetradec-7-enoyl-sn-glycerol 3-phosphate | cytosol | 2.3.1.51 | HMPREF1626_RS08935 | -
DASYN141: CDP-diacylglycerol synthetase (n-C14:1) | CTP + proton + 1,2-ditetradec-7-enoyl-sn-glycerol 3-phosphate -> CDP-1,2-ditetradec-7-enoylglycerol + Diphosphate | cytosol | 2.7.7.41 | HMPREF1626_RS10620 | -
AGPAT160: 1-hexadecanoyl-sn-glycerol 3-phosphate O-acyltransferase (n-C16:0) | 1-hexadecanoyl-sn-glycerol 3-phosphate + Palmitoyl-ACP (n-C16:0ACP) -> acyl carrier protein + 1,2-dihexadecanoyl-sn-glycerol 3-phosphate | cytosol | 2.3.1.51 | HMPREF1626_RS08935 | -
AGPAT161: 1-hexadec-7-enoyl-sn-glycerol 3-phosphate O-acyltransferase (n-C16:1) | 1-hexadec-9-enoyl-sn-glycerol 3-phosphate + cis-hexadec-9-enoyl-[acyl-carrier protein] (n-C16:1) -> acyl carrier protein + 1,2-dihexadec-9-enoyl-sn-glycerol 3-phosphate | cytosol | 2.3.1.51 | HMPREF1626_RS08935 | -
DASYN161: CDP-diacylglycerol synthetase (n-C16:1) | CTP + proton + 1,2-dihexadec-9-enoyl-sn-glycerol 3-phosphate -> CDP-1,2-dihexadec-9-enoylglycerol + Diphosphate | cytosol | 2.7.7.41 | HMPREF1626_RS10620 | -
AGPAT180: 1-octadecanoyl-sn-glycerol 3-phosphate O-acyltransferase (n-C18:0) | 1-octadecanoyl-sn-glycerol 3-phosphate + Octadecanoyl-ACP (n-C18:0ACP) -> acyl carrier protein + 1,2-dioctadecanoyl-sn-glycerol 3-phosphate | cytosol | 2.3.1.51 | HMPREF1626_RS08935 | -
AGPAT181: 1-octadec-7-enoyl-sn-glycerol 3-phosphate O-acyltransferase (n-C18:1) | 1-octadec-11-enoyl-sn-glycerol 3-phosphate + cis-octadec-11-enoyl-[acyl-carrier protein] (n-C18:1) -> acyl carrier protein + 1,2-dioctadec-11-enoyl-sn-glycerol 3-phosphate | cytosol | 2.3.1.51 | HMPREF1626_RS08935 | -
DASYN181: CDP-diacylglycerol synthetase (n-C18:1) | CTP + proton + 1,2-dioctadec-11-enoyl-sn-glycerol 3-phosphate -> CDP-1,2-dioctadec-11-enoylglycerol + Diphosphate | cytosol | 2.7.7.41 | HMPREF1626_RS10620 | -
DAGK180: diacylglycerol kinase (n-C18:0) | 1,2-Diacyl-sn-glycerol (dioctadecanoyl, n-C18:0) + ATP -> ADP + proton + 1,2-dioctadecanoyl-sn-glycerol 3-phosphate | cytosol | 2.7.1.107 | - | -
DHAK: dihydroxyacetone kinase | ATP + glycerone -> ADP + Dihydroxyacetone phosphate + proton | cytosol | 2.7.1.29 | HMPREF1626_RS02005 | -
GPDDA1: Glycerophosphodiester Phosphodiesterase (Glycerophosphocholine) | sn-Glycero-3-phosphocholine + Water -> Choline + Glycerol 3-phosphate + proton | cytosol | 3.1.4.2, 3.1.4.46 | HMPREF1626_RS01960 or HMPREF1626_RS06835 or HMPREF1626_RS11150 | -
LPLIPAL1A120: Lysophospholipase L1 (2-acylglycerophosphotidate, n-C12:0) | 1-acyl-sn-glycerol 3-phosphate(2-) + Water -> laurate + Glycerol 3-phosphate + proton | cytosol | 3.1.1.5 | HMPREF1626_RS07965 or HMPREF1626_RS01585 or HMPREF1626_RS03440 or HMPREF1626_RS01690 | -
LPLIPAL1A140: Lysophospholipase L1 (2-acylglycerophosphotidate, n-C14:0) | 1-tetradecanoyl-sn-glycerol 3-phosphate + Water -> Glycerol 3-phosphate + proton + tetradecanoate (n-C14:0) | cytosol | 3.1.1.5 | HMPREF1626_RS03440 or HMPREF1626_RS01690 or HMPREF1626_RS07965 or HMPREF1626_RS01585 | -
LPLIPAL1A141: Lysophospholipase L1 (2-acylglycerophosphotidate, n-C14:1) | 1-tetradec-7-enoyl-sn-glycerol 3-phosphate + Water -> Glycerol 3-phosphate + proton + tetradecenoate (n-C14:1) | cytosol | 3.1.1.5 | HMPREF1626_RS03440 or HMPREF1626_RS01690 or HMPREF1626_RS01585 or HMPREF1626_RS07965 | -
LPLIPAL1A160: Lysophospholipase L1 (2-acylglycerophosphotidate, n-C16:0) | 1-hexadecanoyl-sn-glycerol 3-phosphate + Water -> Glycerol 3-phosphate + proton + Hexadecanoate (n-C16:0) | cytosol | 3.1.1.5 | HMPREF1626_RS07965 or HMPREF1626_RS01585 or HMPREF1626_RS03440 or HMPREF1626_RS01690 | -
LPLIPAL1A161: Lysophospholipase L1 (2-acylglycerophosphotidate, n-C16:1) | 1-hexadec-9-enoyl-sn-glycerol 3-phosphate + Water -> Glycerol 3-phosphate + proton + Hexadecenoate (n-C16:1) | cytosol | 3.1.1.5 | HMPREF1626_RS07965 or HMPREF1626_RS01585 or HMPREF1626_RS01690 or HMPREF1626_RS03440 | -
LPLIPAL1A180: Lysophospholipase L1 (2-acylglycerophosphotidate, n-C18:0) | 1-octadecanoyl-sn-glycerol 3-phosphate + Water -> Glycerol 3-phosphate + proton + octadecanoate (n-C18:0) | cytosol | 3.1.1.5 | HMPREF1626_RS07965 or HMPREF1626_RS01585 or HMPREF1626_RS03440 or HMPREF1626_RS01690 | -
LPLIPAL1A181: Lysophospholipase L1 (2-acylglycerophosphotidate, n-C18:1) | 1-octadec-11-enoyl-sn-glycerol 3-phosphate + Water -> Glycerol 3-phosphate + proton + octadecenoate (n-C18:1) | cytosol | 3.1.1.5 | HMPREF1626_RS01585 or HMPREF1626_RS07965 or HMPREF1626_RS01690 or HMPREF1626_RS03440 | -
LPLIPAL1E120: Lysophospholipase L1 (2-acylglycerophosphoethanolamine, n-C12:0) | 1-Acyl-sn-glycero-3-phosphoethanolamine (n-C12:0) + Water -> laurate + sn-Glycero-3-phosphoethanolamine + proton | cytosol | 3.1.1.5 | HMPREF1626_RS01585 or HMPREF1626_RS07965 or HMPREF1626_RS01690 or HMPREF1626_RS03440 | -
GPDDA2: Glycerophosphodiester phosphodiesterase (Glycerophosphoethanolamine) | sn-Glycero-3-phosphoethanolamine + Water -> Ethanolamine + Glycerol 3-phosphate + proton | cytosol | 3.1.4.46 | HMPREF1626_RS11150 or HMPREF1626_RS06835 or HMPREF1626_RS01960 | -
LPLIPAL1E140: Lysophospholipase L1 (2-acylglycerophosphoethanolamine, n-C14:0) | 1-Acyl-sn-glycero-3-phosphoethanolamine (n-C14:0) + Water -> sn-Glycero-3-phosphoethanolamine + proton + tetradecanoate (n-C14:0) | cytosol | 3.1.1.5 | HMPREF1626_RS03440 or HMPREF1626_RS01690 or HMPREF1626_RS07965 or HMPREF1626_RS01585 | -
LPLIPAL1E141: Lysophospholipase L1 (2-acylglycerophosphoethanolamine, n-C14:1) | 1-Acyl-sn-glycero-3-phosphoethanolamine (n-C14:1) + Water -> sn-Glycero-3-phosphoethanolamine + proton + tetradecenoate (n-C14:1) | cytosol | 3.1.1.5 | HMPREF1626_RS01690 or HMPREF1626_RS03440 or HMPREF1626_RS01585 or HMPREF1626_RS07965 | -
LPLIPAL1E160: Lysophospholipase L1 (2-acylglycerophosphoethanolamine, n-C16:0) | 1-Acyl-sn-glycero-3-phosphoethanolamine (n-C16:0) + Water -> sn-Glycero-3-phosphoethanolamine + proton + Hexadecanoate (n-C16:0) | cytosol | 3.1.1.5 | HMPREF1626_RS07965 or HMPREF1626_RS01585 or HMPREF1626_RS01690 or HMPREF1626_RS03440 | -
LPLIPAL1E161: Lysophospholipase L1 (2-acylglycerophosphoethanolamine, n-C16:1) | 1-Acyl-sn-glycero-3-phosphoethanolamine (n-C16:1) + Water -> sn-Glycero-3-phosphoethanolamine + proton + Hexadecenoate (n-C16:1) | cytosol | 3.1.1.5 | HMPREF1626_RS01585 or HMPREF1626_RS07965 or HMPREF1626_RS01690 or HMPREF1626_RS03440 | -
LPLIPAL1E180: Lysophospholipase L1 (2-acylglycerophosphoethanolamine, n-C18:0) | 1-Acyl-sn-glycero-3-phosphoethanolamine (n-C18:0) + Water -> sn-Glycero-3-phosphoethanolamine + proton + octadecanoate (n-C18:0) | cytosol | 3.1.1.5 | HMPREF1626_RS07965 or HMPREF1626_RS01585 or HMPREF1626_RS01690 or HMPREF1626_RS03440 | -
LPLIPAL1E181: Lysophospholipase L1 (2-acylglycerophosphoethanolamine, n-C18:1) | 1-Acyl-sn-glycero-3-phosphoethanolamine (n-C18:1) + Water -> sn-Glycero-3-phosphoethanolamine + proton + octadecenoate (n-C18:1) | cytosol | 3.1.1.5 | HMPREF1626_RS07965 or HMPREF1626_RS01585 or HMPREF1626_RS01690 or HMPREF1626_RS03440 | -
LPLIPAL1G120: Lysophospholipase L1 (2-acylglycerophosphoglycerol, n-C12:0) | 1-Acyl-sn-glycero-3-phosphoglycerol (n-C12:0) + Water -> laurate + Glycerophosphoglycerol + proton | cytosol | 3.1.1.5 | HMPREF1626_RS03440 or HMPREF1626_RS01690 or HMPREF1626_RS01585 or HMPREF1626_RS07965 | -
GPDDA4: Glycerophosphodiester phosphodiesterase (Glycerophosphoglycerol) | Glycerophosphoglycerol + Water -> Glycerol 3-phosphate + Glycerol + proton | cytosol | 3.1.4.46 | HMPREF1626_RS11150 or HMPREF1626_RS01960 or HMPREF1626_RS06835 | -
LPLIPAL1G140: Lysophospholipase L1 (2-acylglycerophosphoglycerol, n-C14:0) | 1-Acyl-sn-glycero-3-phosphoglycerol (n-C14:0) + Water -> Glycerophosphoglycerol + proton + tetradecanoate (n-C14:0) | cytosol | 3.1.1.5 | HMPREF1626_RS01690 or HMPREF1626_RS03440 or HMPREF1626_RS01585 or HMPREF1626_RS07965 | -
LPLIPAL1G141: Lysophospholipase L1 (2-acylglycerophosphoglycerol, n-C14:1) | 1-Acyl-sn-glycero-3-phosphoglycerol (n-C14:1) + Water -> Glycerophosphoglycerol + proton + tetradecenoate (n-C14:1) | cytosol | 3.1.1.5 | HMPREF1626_RS03440 or HMPREF1626_RS01690 or HMPREF1626_RS07965 or HMPREF1626_RS01585 | -
LPLIPAL1G160: Lysophospholipase L1 (2-acylglycerophosphoglycerol, n-C16:0) | 1-Acyl-sn-glycero-3-phosphoglycerol (n-C16:0) + Water -> Glycerophosphoglycerol + proton + Hexadecanoate (n-C16:0) | cytosol | 3.1.1.5 | HMPREF1626_RS03440 or HMPREF1626_RS01690 or HMPREF1626_RS07965 or HMPREF1626_RS01585 | -
LPLIPAL1G161: Lysophospholipase L1 (2-acylglycerophosphoglycerol, n-C16:1) | 1-Acyl-sn-glycero-3-phosphoglycerol (n-C16:1) + Water -> Glycerophosphoglycerol + proton + Hexadecenoate (n-C16:1) | cytosol | 3.1.1.5 | HMPREF1626_RS07965 or HMPREF1626_RS01585 or HMPREF1626_RS01690 or HMPREF1626_RS03440 | -
LPLIPAL1G180: Lysophospholipase L1 (2-acylglycerophosphoglycerol, n-C18:0) | 1-Acyl-sn-glycero-3-phosphoglycerol (n-C18:0) + Water -> Glycerophosphoglycerol + proton + octadecanoate (n-C18:0) | cytosol | 3.1.1.5 | HMPREF1626_RS07965 or HMPREF1626_RS01585 or HMPREF1626_RS03440 or HMPREF1626_RS01690 | -
LPLIPAL1G181: Lysophospholipase L1 (2-acylglycerophosphoglycerol, n-C18:1) | 1-Acyl-sn-glycero-3-phosphoglycerol (n-C18:1) + Water -> Glycerophosphoglycerol + proton + octadecenoate (n-C18:1) | cytosol | 3.1.1.5 | HMPREF1626_RS01690 or HMPREF1626_RS03440 or HMPREF1626_RS01585 or HMPREF1626_RS07965 | -
LPLIPAL2A120: Lysophospholipase L2 (2-acylglycerophosphotidate, n-C12:0) | 2-dodecanoyl-sn-glycerol 3-phosphate + Water -> laurate + Glycerol 3-phosphate + 2 proton | cytosol | 3.1.1.5 | HMPREF1626_RS03440 or HMPREF1626_RS01690 or HMPREF1626_RS01585 or HMPREF1626_RS07965 | -
LPLIPAL2A140: Lysophospholipase L2 (2-acylglycerophosphotidate, n-C14:0) | 2-tetradecanoyl-sn-glycerol 3-phosphate + Water -> Glycerol 3-phosphate + 2 proton + tetradecanoate (n-C14:0) | cytosol | 3.1.1.5 | HMPREF1626_RS07965 or HMPREF1626_RS01585 or HMPREF1626_RS03440 or HMPREF1626_RS01690 | -
LPLIPAL2A141: Lysophospholipase L2 (2-acylglycerophosphotidate, n-C14:1) | 2-tetradec-7-enoyl-sn-glycerol 3-phosphate + Water -> Glycerol 3-phosphate + 2 proton + tetradecenoate (n-C14:1) | cytosol | 3.1.1.5 | HMPREF1626_RS07965 or HMPREF1626_RS01585 or HMPREF1626_RS01690 or HMPREF1626_RS03440 | -
LPLIPAL2A160: Lysophospholipase L2 (2-acylglycerophosphotidate, n-C16:0) | 2-hexadecanoyl-sn-glycerol 3-phosphate + Water -> Glycerol 3-phosphate + 2 proton + Hexadecanoate (n-C16:0) | cytosol | 3.1.1.5 | HMPREF1626_RS01585 or HMPREF1626_RS07965 or HMPREF1626_RS01690 or HMPREF1626_RS03440 | -
LPLIPAL2A161: Lysophospholipase L2 (2-acylglycerophosphotidate, n-C16:1) | 2-hexadec-9-enoyl-sn-glycerol 3-phosphate + Water -> Glycerol 3-phosphate + 2 proton + Hexadecenoate (n-C16:1) | cytosol | 3.1.1.5 | HMPREF1626_RS07965 or HMPREF1626_RS01585 or HMPREF1626_RS01690 or HMPREF1626_RS03440 | -
LPLIPAL2A180: Lysophospholipase L2 (2-acylglycerophosphotidate, n-C18:0) | 2-octadecanoyl-sn-glycerol 3-phosphate + Water -> Glycerol 3-phosphate + 2 proton + octadecanoate (n-C18:0) | cytosol | 3.1.1.5 | HMPREF1626_RS01585 or HMPREF1626_RS07965 or HMPREF1626_RS01690 or HMPREF1626_RS03440 | -
LPLIPAL2A181: Lysophospholipase L2 (2-acylglycerophosphotidate, n-C18:1) | 2-octadec-11-enoyl-sn-glycerol 3-phosphate + Water -> Glycerol 3-phosphate + 2 proton + octadecenoate (n-C18:1) | cytosol | 3.1.1.5 | HMPREF1626_RS03440 or HMPREF1626_RS01690 or HMPREF1626_RS07965 or HMPREF1626_RS01585 | -
LPLIPAL2E120: Lysophospholipase L2 (2-acylglycerophosphoethanolamine, n-C12:0) | 2-Acyl-sn-glycero-3-phosphoethanolamine (n-C12:0) + Water -> laurate + sn-Glycero-3-phosphoethanolamine + proton | cytosol | 3.1.1.5 | HMPREF1626_RS03440 or HMPREF1626_RS01690 or HMPREF1626_RS01585 or HMPREF1626_RS07965 | -
LPLIPAL2E140: Lysophospholipase L2 (2-acylglycerophosphoethanolamine, n-C14:0) | 2-Acyl-sn-glycero-3-phosphoethanolamine (n-C14:0) + Water -> sn-Glycero-3-phosphoethanolamine + proton + tetradecanoate (n-C14:0) | cytosol | 3.1.1.5 | HMPREF1626_RS01690 or HMPREF1626_RS03440 or HMPREF1626_RS01585 or HMPREF1626_RS07965 | -
LPLIPAL2E141: Lysophospholipase L2 (2-acylglycerophosphoethanolamine, n-C14:1) | 2-Acyl-sn-glycero-3-phosphoethanolamine (n-C14:1) + Water -> sn-Glycero-3-phosphoethanolamine + proton + tetradecenoate (n-C14:1) | cytosol | 3.1.1.5 | HMPREF1626_RS03440 or HMPREF1626_RS01690 or HMPREF1626_RS01585 or HMPREF1626_RS07965 | -
LPLIPAL2E160: Lysophospholipase L2 (2-acylglycerophosphoethanolamine, n-C16:0) | 2-Acyl-sn-glycero-3-phosphoethanolamine (n-C16:0) + Water -> sn-Glycero-3-phosphoethanolamine + proton + Hexadecanoate (n-C16:0) | cytosol | 3.1.1.5 | HMPREF1626_RS07965 or HMPREF1626_RS01585 or HMPREF1626_RS03440 or HMPREF1626_RS01690 | -
LPLIPAL2E161: Lysophospholipase L2 (2-acylglycerophosphoethanolamine, n-C16:1) | 2-Acyl-sn-glycero-3-phosphoethanolamine (n-C16:1) + Water -> sn-Glycero-3-phosphoethanolamine + proton + Hexadecenoate (n-C16:1) | cytosol | 3.1.1.5 | HMPREF1626_RS07965 or HMPREF1626_RS01585 or HMPREF1626_RS03440 or HMPREF1626_RS01690 | -
LPLIPAL2E180: Lysophospholipase L2 (2-acylglycerophosphoethanolamine, n-C18:0) | 2-Acyl-sn-glycero-3-phosphoethanolamine (n-C18:0) + Water -> sn-Glycero-3-phosphoethanolamine + proton + octadecanoate (n-C18:0) | cytosol | 3.1.1.5 | HMPREF1626_RS01690 or HMPREF1626_RS03440 or HMPREF1626_RS07965 or HMPREF1626_RS01585 | -
LPLIPAL2E181: Lysophospholipase L2 (2-acylglycerophosphoethanolamine, n-C18:1) | 2-Acyl-sn-glycero-3-phosphoethanolamine (n-C18:1) + Water -> sn-Glycero-3-phosphoethanolamine + proton + octadecenoate (n-C18:1) | cytosol | 3.1.1.5 | HMPREF1626_RS01690 or HMPREF1626_RS03440 or HMPREF1626_RS01585 or HMPREF1626_RS07965 | -
LPLIPAL2G120: Lysophospholipase L2 (2-acylglycerophosphoglycerol, n-C12:0) | 2-Acyl-sn-glycero-3-phosphoglycerol (n-C12:0) + Water -> laurate + Glycerophosphoglycerol + proton | cytosol | 3.1.1.5 | HMPREF1626_RS01585 or HMPREF1626_RS07965 or HMPREF1626_RS01690 or HMPREF1626_RS03440 | -
LPLIPAL2G140: Lysophospholipase L2 (2-acylglycerophosphoglycerol, n-C14:0) | 2-Acyl-sn-glycero-3-phosphoglycerol (n-C14:0) + Water -> Glycerophosphoglycerol + proton + tetradecanoate (n-C14:0) | cytosol | 3.1.1.5 | HMPREF1626_RS01585 or HMPREF1626_RS07965 or HMPREF1626_RS03440 or HMPREF1626_RS01690 | -
LPLIPAL2G141: Lysophospholipase L2 (2-acylglycerophosphoglycerol, n-C14:1) | 2-Acyl-sn-glycero-3-phosphoglycerol (n-C14:1) + Water -> Glycerophosphoglycerol + proton + tetradecenoate (n-C14:1) | cytosol | 3.1.1.5 | HMPREF1626_RS01585 or HMPREF1626_RS07965 or HMPREF1626_RS01690 or HMPREF1626_RS03440 | -
LPLIPAL2G160: Lysophospholipase L2 (2-acylglycerophosphoglycerol, n-C16:0) | 2-Acyl-sn-glycero-3-phosphoglycerol (n-C16:0) + Water -> Glycerophosphoglycerol + proton + Hexadecanoate (n-C16:0) | cytosol | 3.1.1.5 | HMPREF1626_RS07965 or HMPREF1626_RS01585 or HMPREF1626_RS03440 or HMPREF1626_RS01690 | -
LPLIPAL2G161: Lysophospholipase L2 (2-acylglycerophosphoglycerol, n-C16:1) | 2-Acyl-sn-glycero-3-phosphoglycerol (n-C16:1) + Water -> Glycerophosphoglycerol + proton + Hexadecenoate (n-C16:1) | cytosol | 3.1.1.5 | HMPREF1626_RS07965 or HMPREF1626_RS01585 or HMPREF1626_RS03440 or HMPREF1626_RS01690 | -
LPLIPAL2G180: Lysophospholipase L2 (2-acylglycerophosphoglycerol, n-C18:0) | 2-Acyl-sn-glycero-3-phosphoglycerol (n-C18:0) + Water -> Glycerophosphoglycerol + proton + octadecanoate (n-C18:0) | cytosol | 3.1.1.5 | HMPREF1626_RS01690 or HMPREF1626_RS03440 or HMPREF1626_RS07965 or HMPREF1626_RS01585 | -
LPLIPAL2G181: Lysophospholipase L2 (2-acylglycerophosphoglycerol, n-C18:1) | 2-Acyl-sn-glycero-3-phosphoglycerol (n-C18:1) + Water -> Glycerophosphoglycerol + proton + octadecenoate (n-C18:1) | cytosol | 3.1.1.5 | HMPREF1626_RS03440 or HMPREF1626_RS01690 or HMPREF1626_RS01585 or HMPREF1626_RS07965 | -